GCA_003315195.1 (dienerlab/2026_strain_course), a genome-scale metabolic model of an organism or community that the file does not name: subsystems with one or two reactions (part 2 of 3)

4-aminobutanoate degradation I
- H2O + NAD + 4-Oxobutanoate → 2 H+ + NADH + Succinate in the cytosol. Succinate-semialdehyde:NAD+ oxidoreductase (EC 1.2.1.24), encoded by QNRV01000001_1_62 or QNRV01000014_1_13 or QNRV01000023_1_28.

N-methylpyrrolidone degradation
- H2O + NAD + 4-Oxobutanoate → 2 H+ + NADH + Succinate in the cytosol. Succinate-semialdehyde:NAD+ oxidoreductase (EC 1.2.1.24), encoded by QNRV01000001_1_62 or QNRV01000014_1_13 or QNRV01000023_1_28.

4-hydroxyphenylacetate degradation
- H2O + NADP + 4-Oxobutanoate → 2 H+ + NADPH + Succinate in the cytosol. Succinate-semialdehyde:NADP+ oxidoreductase (EC 1.2.1.16), encoded by QNRV01000001_1_62 or QNRV01000014_1_13 or QNRV01000023_1_28.
- H2O + NAD + 5-Carboxymethyl-2-hydroxymuconic semialdehyde ⇌ 2 H+ + NADH + 5-Carboxymethyl-2-hydroxymuconate in the cytosol. 5-carboxymethyl-2-hydroxymuconic-semialdehyde:NAD+ oxidoreductase (EC 1.2.1.60), encoded by QNRV01000001_1_62 or QNRV01000014_1_13 or QNRV01000023_1_28.

nicotine degradation I (pyridine pathway)
- H2O + NADP + 4-Oxobutanoate → 2 H+ + NADPH + Succinate in the cytosol. Succinate-semialdehyde:NADP+ oxidoreductase (EC 1.2.1.16), encoded by QNRV01000001_1_62 or QNRV01000014_1_13 or QNRV01000023_1_28.

4-aminobutanoate degradation II
- H2O + NADP + 4-Oxobutanoate → 2 H+ + NADPH + Succinate in the cytosol. Succinate-semialdehyde:NADP+ oxidoreductase (EC 1.2.1.16), encoded by QNRV01000001_1_62 or QNRV01000014_1_13 or QNRV01000023_1_28.

nicotine degradation II (pyrrolidine pathway)
- H2O + NADP + 4-Oxobutanoate → 2 H+ + NADPH + Succinate in the cytosol. Succinate-semialdehyde:NADP+ oxidoreductase (EC 1.2.1.16), encoded by QNRV01000001_1_62 or QNRV01000014_1_13 or QNRV01000023_1_28.

jadomycin biosynthesis
- ATP + Acetyl-CoA + H2CO3 → Phosphate + H+ + ADP + Malonyl-CoA in the cytosol. Acetyl-CoA:carbon-dioxide ligase (ADP-forming) (EC 6.4.1.2), encoded by (QNRV01000003_1_45 or QNRV01000007_1_8 or QNRV01000011_1_25) and QNRV01000003_1_61 and QNRV01000003_1_62.

glycine biosynthesis IV
- L-Threonine → Acetaldehyde + Glycine in the cytosol. L-threonine acetaldehyde-lyase (glycine-forming) (EC 4.1.2.48, 4.1.2.5), no gene assigned.
- L-Allothreonine ⇌ Acetaldehyde + Glycine in the cytosol. L-Allothreonine acetaldehyde-lyase (EC 4.1.2.48, 4.1.2.5), no gene assigned.

L-cysteine degradation III
- 2-Oxoglutarate + L-Cysteine ⇌ L-Glutamate + Mercaptopyruvate in the cytosol. L-Cysteine:2-oxoglutarate aminotransferase (EC 2.6.1.1, 2.6.1.57, 2.6.1.27), encoded by QNRV01000001_1_105.

glycine biosynthesis I
- H2O + Glycine + 5-10-Methylenetetrahydrofolate ⇌ L-Serine + Tetrahydrofolate in the cytosol. 5,10-Methylenetetrahydrofolate:glycine hydroxymethyltransferase (EC 2.1.2.1), encoded by QNRV01000003_1_131.
- L-Serine + H4MPT → H2O + Glycine + 5,10-Methylenetetrahydromethanopterin in the cytosol. 5,10-methylenetetrahydromethanopterin:glycine hydroxymethyltransferase (EC 2.1.2.1), encoded by QNRV01000003_1_131. Closed in the default model.

pyrimidine nucleobases salvage I
- Uracil + PRPP → PPi + H+ + UMP in the cytosol. UMP:diphosphate phospho-alpha-D-ribosyltransferase (EC 2.4.2.9), encoded by QNRV01000021_1_30.

4-hydroxy-2(1H)-quinolone biosynthesis
- NH3 + Chorismate → H2O + H+ + Pyruvate + Anthranilate in the cytosol. chorismate pyruvate-lyase (amino-accepting; anthranilate-forming) (EC 4.1.3.27), encoded by QNRV01000030_1_12 and QNRV01000030_1_13.
- L-Glutamine + Chorismate → H+ + L-Glutamate + Pyruvate + Anthranilate in the cytosol. Chorismate pyruvate-lyase (amino-accepting) (EC 4.1.3.27), encoded by QNRV01000030_1_12 and QNRV01000030_1_13.

type IV lipoteichoic acid biosynthesis (S. pneumoniae)
- ATP + Choline → H+ + ADP + Phosphocholine in the cytosol. ATP:choline phosphotransferase (EC 2.7.1.32), encoded by QNRV01000003_1_8.

cell-surface glycoconjugate-linked phosphocholine biosynthesis
- ATP + Choline → H+ + ADP + Phosphocholine in the cytosol. ATP:choline phosphotransferase (EC 2.7.1.32), encoded by QNRV01000003_1_8.

prenylated FMNH2 biosynthesis
- ATP + Choline → H+ + ADP + Phosphocholine in the cytosol. ATP:choline phosphotransferase (EC 2.7.1.32), encoded by QNRV01000003_1_8.

phosphatidylcholine biosynthesis I
- ATP + Choline → H+ + ADP + Phosphocholine in the cytosol. ATP:choline phosphotransferase (EC 2.7.1.32), encoded by QNRV01000003_1_8.

pyruvate fermentation to ethanol II
- NAD + Glycerol ⇌ H+ + NADH + D-Glyceraldehyde in the cytosol. Glycerol:NAD+ oxidoreductase (EC 1.1.1.21), encoded by QNRV01000016_1_46 or QNRV01000022_1_28.

cytidine-5'-diphosphate-glycerol biosynthesis
- NAD + Glycerol ⇌ H+ + NADH + D-Glyceraldehyde in the cytosol. Glycerol:NAD+ oxidoreductase (EC 1.1.1.21), encoded by QNRV01000016_1_46 or QNRV01000022_1_28.

(S)-propane-1,2-diol degradation
- NAD + Glycerol ⇌ H+ + NADH + D-Glyceraldehyde in the cytosol. Glycerol:NAD+ oxidoreductase (EC 1.1.1.21), encoded by QNRV01000016_1_46 or QNRV01000022_1_28.

PRPP biosynthesis
- ATP + ribose-5-phosphate → H+ + AMP + PRPP in the cytosol. ATP:D-ribose-5-phosphate diphosphotransferase (EC 2.7.6.1), encoded by QNRV01000005_1_79.
- ATP + alpha-D-Ribose 5-phosphate → H+ + AMP + PRPP in the cytosol. ATP:D-ribose-5-phosphate diphosphotransferase (EC 2.7.6.1), encoded by QNRV01000005_1_79.

RIB5PISOM-RXN-PWY
- ribose-5-phosphate ⇌ D-Ribulose5-phosphate in the cytosol. D-ribose-5-phosphate aldose-ketose-isomerase (EC 5.3.1.6), encoded by QNRV01000040_1_5.
- alpha-D-Ribose 5-phosphate ⇌ D-Ribulose5-phosphate in the cytosol. D-ribose-5-phosphate aldose-ketose-isomerase (EC 5.3.1.6), encoded by QNRV01000040_1_5.

purine ribonucleosides degradation
- Ribose 1-phosphate ⇌ ribose-5-phosphate in the cytosol. D-Ribose 1,5-phosphomutase (EC 5.4.2.2), encoded by QNRV01000005_1_27.
- Ribose 1-phosphate ⇌ alpha-D-Ribose 5-phosphate in the cytosol. D-Ribose 1,5-phosphomutase (EC 5.4.2.2), encoded by QNRV01000005_1_27.

GAPDHSYNEC-RXN-PWY
- Phosphate + NAD + Glyceraldehyde3-phosphate ⇌ H+ + NADH + 1,3-Bisphospho-D-glycerate in the cytosol. D-Glyceraldehyde-3-phosphate:NAD+ oxidoreductase(phosphorylating) (EC 1.2.1.12), encoded by QNRV01000003_1_34.
- H+ + NADPH + 1,3-Bisphospho-D-glycerate → Phosphate + NADP + Glyceraldehyde3-phosphate in the cytosol. D-Glyceraldehyde-3-phosphate:NADP+ oxidoreductase(phosphorylating) (EC 1.2.1.13), encoded by QNRV01000003_1_34.

pyrimidine ribonucleosides salvage II
- H2O + Uridine ⇌ Uracil + D-Ribose in the cytosol. Uridine ribohydrolase (EC 3.2.2.3), encoded by QNRV01000011_1_7 or QNRV01000021_1_50 or QNRV01000035_1_10.
- H2O + Uridine ⇌ Uracil + beta-D-Ribofuranose in the cytosol. Uridine ribohydrolase (EC 3.2.2.3), encoded by QNRV01000011_1_7 or QNRV01000021_1_50 or QNRV01000035_1_10.

ascorbate glutathione cycle
- Oxidized glutathione + L-Ascorbate → 2 GSH + Dehydroascorbate in the cytosol. Glutathione:dehydroascorbate oxidoreductase (EC 1.8.5.1), encoded by QNRV01000053_1_3.

mevalonate pathway II (archaea)
- Isopentenyldiphosphate ⇌ DMAPP in the cytosol. Isopentenyl-diphosphate delta3-delta2-isomerase (EC 5.3.3.2), no gene assigned.
- Isopentenyl phosphate ⇌ DMAP in the cytosol. Isopentenyl phosphate isomerase (EC 5.3.3.2), no gene assigned.

isoprene biosynthesis II (engineered)
- Isopentenyldiphosphate ⇌ DMAPP in the cytosol. Isopentenyl-diphosphate delta3-delta2-isomerase (EC 5.3.3.2), no gene assigned.
- Isopentenyl phosphate ⇌ DMAP in the cytosol. Isopentenyl phosphate isomerase (EC 5.3.3.2), no gene assigned.

mevalonate pathway I
- Isopentenyldiphosphate ⇌ DMAPP in the cytosol. Isopentenyl-diphosphate delta3-delta2-isomerase (EC 5.3.3.2), no gene assigned.
- Isopentenyl phosphate ⇌ DMAP in the cytosol. Isopentenyl phosphate isomerase (EC 5.3.3.2), no gene assigned.

pyruvate fermentation to butanol II (engineered)
- NAD + CoA + Butanal ⇌ H+ + NADH + Butyryl-CoA in the cytosol. butanal:NAD+ oxidoreductase (CoA-acylating) (EC 1.2.1.10), no gene assigned.
- H+ + NADH + Butanal ⇌ NAD + n-Butanol in the cytosol. rxn02527 (EC 1.1.1.-), encoded by QNRV01000022_1_9 or QNRV01000037_1_5.

4-oxopentanoate degradation
- ATP + CoA + Butyrate → PPi + H+ + AMP + Butyryl-CoA in the cytosol. Butanoate:CoA ligase (AMP-forming) (EC 6.2.1.2, 6.2.1.3), encoded by QNRV01000002_1_2 or QNRV01000006_1_3 or QNRV01000006_1_4 or QNRV01000015_1_13 or QNRV01000045_1_9.

AC-BUT-COATRANS
- Acetate + Butyryl-CoA ⇌ Acetyl-CoA + Butyrate in the cytosol. Butanoyl-CoA:acetate CoA-transferase (EC 2.8.3.1, 2.8.3.8), encoded by QNRV01000015_1_21.

formaldehyde oxidation VII (THF pathway)
- NADP + 5-10-Methylenetetrahydrofolate ⇌ NADPH + 5-10-Methenyltetrahydrofolate in the cytosol. 5,10-methylenetetrahydrofolate:NADP+ oxidoreductase (EC 1.5.1.5), encoded by QNRV01000040_1_2.
- H2O + 5-10-Methenyltetrahydrofolate ⇌ H+ + 10-Formyltetrahydrofolate in the cytosol. 5,10-Methenyltetrahydrofolate 5-hydrolase(decyclizing) (EC 3.5.4.9), encoded by QNRV01000040_1_2.

adenine and adenosine salvage II
- H2O + Adenosine → D-Ribose + Adenine in the cytosol. Adenosine ribohydrolase (EC 3.2.2.1), encoded by QNRV01000011_1_7.
- H2O + Adenosine ⇌ Adenine + beta-D-Ribofuranose in the cytosol. Adenosine ribohydrolase (EC 3.2.2.1), encoded by QNRV01000011_1_7.

L-proline degradation II (reductive Stickland reaction)
- L-Proline ⇌ D-Proline in the cytosol. proline racemase (EC 5.1.1.4), encoded by QNRV01000015_1_46.

4-methylphenol degradation to protocatechuate
- H2O + NADP + p-Hydroxybenzaldehyde ⇌ 2 H+ + NADPH + 4-Hydroxybenzoate in the cytosol. 4-Hydroxybenzaldehyde:NADP+ oxidoreductase (EC 1.2.1.96), encoded by QNRV01000001_1_62 or QNRV01000014_1_13 or QNRV01000023_1_28.

ethylene glycol degradation
- H2O + NAD + Glycolaldehyde ⇌ 2 H+ + NADH + Glycolate in the cytosol. glycolaldehyde:NAD+ oxidoreductase (EC 1.2.1.21), encoded by QNRV01000001_1_62 or QNRV01000014_1_13 or QNRV01000023_1_28.
- H2O + NAD + L-Lactaldehyde → 2 H+ + NADH + L-Lactate in the cytosol. (S)-lactaldehyde:NAD+ oxidoreductase (EC 1.2.1.21), encoded by QNRV01000001_1_62 or QNRV01000014_1_13 or QNRV01000023_1_28.

acetoacetate degradation (to acetyl CoA)
- Acetate + Acetoacetyl-CoA ⇌ Acetyl-CoA + Acetoacetate in the cytosol. Acetoacetyl-CoA:acetate CoA-transferase (EC 2.8.3.1, 2.8.3.8), encoded by QNRV01000015_1_21.

pyruvate fermentation to acetone
- Acetate + Acetoacetyl-CoA ⇌ Acetyl-CoA + Acetoacetate in the cytosol. Acetoacetyl-CoA:acetate CoA-transferase (EC 2.8.3.1, 2.8.3.8), encoded by QNRV01000015_1_21.

UDP-beta-L-arabinose biosynthesis I (from UDP-alpha-D-xylose)
- UDP-L-arabinose ⇌ UDP-xylose in the cytosol. UDP-L-arabinose 4-epimerase (EC 5.1.3.5), encoded by QNRV01000005_1_41.

acinetobactin biosynthesis
- ATP + 2,3-Dihydroxybenzoate → PPi + (2,3-Dihydroxybenzoyl)adenylate in the cytosol. ATP:2,3-dihydroxybenzoate adenylyltransferase (EC 2.7.7.58), encoded by QNRV01000015_1_13.

anguibactin biosynthesis
- ATP + 2,3-Dihydroxybenzoate → PPi + (2,3-Dihydroxybenzoyl)adenylate in the cytosol. ATP:2,3-dihydroxybenzoate adenylyltransferase (EC 2.7.7.58), encoded by QNRV01000015_1_13.

vanchrobactin biosynthesis
- ATP + 2,3-Dihydroxybenzoate → PPi + (2,3-Dihydroxybenzoyl)adenylate in the cytosol. ATP:2,3-dihydroxybenzoate adenylyltransferase (EC 2.7.7.58), encoded by QNRV01000015_1_13.

myxochelin A and B biosynthesis
- ATP + 2,3-Dihydroxybenzoate → PPi + (2,3-Dihydroxybenzoyl)adenylate in the cytosol. ATP:2,3-dihydroxybenzoate adenylyltransferase (EC 2.7.7.58), encoded by QNRV01000015_1_13.

D-galacturonate degradation I
- D-Altronate → H2O + 2-keto-3-deoxygluconate in the cytosol. D-altronate hydro-lyase (2-dehydro-3-deoxy-D-gluconate-forming) (EC 4.2.1.7), encoded by QNRV01000009_1_65.

tetrahydrofolate salvage from 5,10-methenyltetrahydrofolate
- H2O + 5-10-Methenyltetrahydrofolate ⇌ H+ + 10-Formyltetrahydrofolate in the cytosol. 5,10-Methenyltetrahydrofolate 5-hydrolase(decyclizing) (EC 3.5.4.9), encoded by QNRV01000040_1_2.

geranyl diphosphate biosynthesis
- Isopentenyldiphosphate + DMAPP ⇌ PPi + H+ + Geranyldiphosphate in the cytosol. Dimethylallyl-diphosphate:isopentenyl-diphosphate (EC 2.5.1.1), encoded by QNRV01000012_1_28.

trans, trans-farnesyl diphosphate biosynthesis
- Isopentenyldiphosphate + DMAPP ⇌ PPi + H+ + Geranyldiphosphate in the cytosol. Dimethylallyl-diphosphate:isopentenyl-diphosphate (EC 2.5.1.1), encoded by QNRV01000012_1_28.
- Isopentenyldiphosphate + Geranyldiphosphate → PPi + H+ + Farnesyldiphosphate in the cytosol. Geranyl-diphosphate:isopentenyl-diphosphate geranyltrans-transferase (EC 2.5.1.10), encoded by QNRV01000012_1_28.

L-tyrosine biosynthesis II
- Chorismate → Prephenate in the cytosol. Chorismate pyruvatemutase (EC 5.4.99.5), encoded by QNRV01000004_1_97.
- Oxaloacetate + Pretyrosine ⇌ L-Aspartate + Prephenate in the cytosol. L-arogenate:2-oxoglutarate aminotransferase (EC 2.6.1.1, 2.6.1.57, 2.6.1.27), encoded by QNRV01000001_1_105.

L-phenylalanine biosynthesis II
- Chorismate → Prephenate in the cytosol. Chorismate pyruvatemutase (EC 5.4.99.5), encoded by QNRV01000004_1_97.
- Oxaloacetate + Pretyrosine ⇌ L-Aspartate + Prephenate in the cytosol. L-arogenate:2-oxoglutarate aminotransferase (EC 2.6.1.1, 2.6.1.57, 2.6.1.27), encoded by QNRV01000001_1_105.

L-tyrosine biosynthesis III
- Chorismate → Prephenate in the cytosol. Chorismate pyruvatemutase (EC 5.4.99.5), encoded by QNRV01000004_1_97.
- Oxaloacetate + Pretyrosine ⇌ L-Aspartate + Prephenate in the cytosol. L-arogenate:2-oxoglutarate aminotransferase (EC 2.6.1.1, 2.6.1.57, 2.6.1.27), encoded by QNRV01000001_1_105.

salinosporamide A biosynthesis
- Chorismate → Prephenate in the cytosol. Chorismate pyruvatemutase (EC 5.4.99.5), encoded by QNRV01000004_1_97.

bacilysin biosynthesis
- Chorismate → Prephenate in the cytosol. Chorismate pyruvatemutase (EC 5.4.99.5), encoded by QNRV01000004_1_97.

4-aminobenzoate biosynthesis
- L-Glutamine + Chorismate ⇌ L-Glutamate + ADC in the cytosol. chorismate:L-glutamine aminotransferase (EC 2.6.1.85), encoded by QNRV01000030_1_12.
- ADC → H+ + Pyruvate + ABEE in the cytosol. 4-amino-4-deoxychorismate pyruvate-lyase (EC 4.1.3.38), encoded by QNRV01000017_1_35.

chloramphenicol biosynthesis
- L-Glutamine + Chorismate ⇌ L-Glutamate + ADC in the cytosol. chorismate:L-glutamine aminotransferase (EC 2.6.1.85), encoded by QNRV01000030_1_12.

3-dimethylallyl-4-hydroxybenzoate biosynthesis
- NAD + Prephenate → NADH + CO2 + p-hydroxyphenylpyruvate in the cytosol. Prephenate:NAD+ oxidoreductase(decarboxylating) (EC 1.3.1.12), encoded by QNRV01000004_1_97.

beta-(1,4)-mannan degradation
- D-mannose-6-phosphate ⇌ D-Mannose1-phosphate in the cytosol. D-Mannose 6-phosphate 1,6-phosphomutase (EC 5.4.2.8), encoded by QNRV01000005_1_27.

beta-1,4-D-mannosyl-N-acetyl-D-glucosamine degradation
- D-mannose-6-phosphate ⇌ D-Mannose1-phosphate in the cytosol. D-Mannose 6-phosphate 1,6-phosphomutase (EC 5.4.2.8), encoded by QNRV01000005_1_27.

3-dehydroquinate biosynthesis I
- H2O + Phosphoenolpyruvate + D-Erythrose4-phosphate → Phosphate + DAHP in the cytosol. Phosphoenolpyruvate:D-erythrose-4-phosphate C-(1-carboxyvinyl)transferase (phosphate hydrolysing, 2-carboxy-2-oxoethyl-forming) (EC 2.5.1.54), encoded by QNRV01000030_1_7.
- DAHP → Phosphate + 5-Dehydroquinate in the cytosol. 2-Dehydro-3-deoxy-D-arabino-heptonate 7-phosphate phosphate-lyase (cyclyzing) (EC 4.2.3.4), encoded by QNRV01000030_1_8.

shikimate degradation II
- NAD + Quinate ⇌ H+ + NADH + 5-Dehydroquinate in the cytosol. L-quinate:NAD+ 3-oxidoreductase (EC 1.1.1.282), encoded by QNRV01000015_1_19.

Entner-Doudoroff shunt
- 6-Phospho-D-gluconate → H2O + 2-Keto-3-deoxy-6-phosphogluconate in the cytosol. 6-Phospho-D-gluconate hydro-lyase(2-dehydro-3-deoxy-6-phospho-D-gluconate-forming) (EC 4.2.1.12), encoded by QNRV01000016_1_16.
- 6-Phospho-D-gluconate → H2O + 2-Dehydro-3-deoxy-D-galactonate 6-phosphate in the cytosol. 6-Phospho-D-gluconate hydro-lyase(2-dehydro-3-deoxy-6-phospho-D-gluconate-forming) (EC 4.2.1.12), encoded by QNRV01000016_1_16.

pyrimidine deoxyribonucleosides salvage
- 5-10-Methylenetetrahydrofolate + dUMP → Dihydrofolate + dTMP in the cytosol. 5,10-Methylenetetrahydrofolate:dUMP C-methyltransferase (EC 2.1.1.45), encoded by QNRV01000027_1_1.
- 5-10-Methylenetetrahydrofolate + dUMP + FMNH2 ⇌ H+ + FMN + Tetrahydrofolate + dTMP in the cytosol. TMDSf (EC 2.1.1.45), encoded by QNRV01000027_1_1.

thiamine diphosphate biosynthesis III (Staphylococcus)
- H2O + Thiamine phosphate → Phosphate + Thiamin in the cytosol. thiamin monophosphate phosphohydrolase (EC 3.1.3.2, 3.1.3.1), encoded by QNRV01000004_1_101 or QNRV01000005_1_103.

ferulate degradation
- ATP + CoA + Ferulate → PPi + H+ + AMP + Feruloyl-CoA in the cytosol. Ferulate:CoA ligase (AMP-forming) (EC 6.2.1.34), encoded by QNRV01000001_1_107 or QNRV01000015_1_13 or QNRV01000045_1_9.

trans-cinnamoyl-CoA biosynthesis
- ATP + CoA + (E)-Cinnamate → PPi + H+ + AMP + Cinnamoyl-CoA in the cytosol. trans-Cinnamate:CoA ligase (AMP-forming) (EC 6.2.1.12), encoded by QNRV01000001_1_107.

fucose degradation
- L-Fuculose1-phosphate ⇌ Glycerone-phosphate + L-Lactaldehyde in the cytosol. L-Fuculose-1-phosphate lactaldehyde-lyase (EC 4.1.2.17), encoded by QNRV01000005_1_58 or QNRV01000006_1_41.

PWY-8440
- L-Fuculose1-phosphate ⇌ Glycerone-phosphate + L-Lactaldehyde in the cytosol. L-Fuculose-1-phosphate lactaldehyde-lyase (EC 4.1.2.17), encoded by QNRV01000005_1_58 or QNRV01000006_1_41.

L-lysine degradation IV
- H2O + NAD + 5-Oxopentanoate ⇌ 2 H+ + NADH + Glutarate in the cytosol. glutarate-semialdehyde:NAD+ oxidoreductase (EC 1.2.1.20), encoded by QNRV01000001_1_62 or QNRV01000014_1_13 or QNRV01000023_1_28.

D-xylose degradation IV
- D-Xylonate → H2O + 2-Dehydro-3-deoxy-D-xylonate in the cytosol. D-Xylonate hydro-lyase (EC 4.2.1.82), encoded by QNRV01000016_1_16.

D-xylose degradation VI
- D-Xylonate → H2O + 2-Dehydro-3-deoxy-D-xylonate in the cytosol. D-Xylonate hydro-lyase (EC 4.2.1.82), encoded by QNRV01000016_1_16.

glutaryl-CoA degradation
- H+ + FAD + Glutaryl-CoA → CO2 + Crotonyl-CoA + FADH2 in the cytosol. Glutaryl-CoA:(acceptor) 2,3-oxidoreductase (decarboxylating) (EC 1.3.8.6), encoded by QNRV01000015_1_13.
- Glutaconyl-1-CoA → CO2 + Crotonyl-CoA in the cytosol. Glutaconyl-1-CoA carboxy-lyase (EC 1.3.8.6), encoded by QNRV01000015_1_13.

L-arabinose degradation V
- L-Arabinonate → H2O + 2-Dehydro-3-deoxy-L-pentonate in the cytosol. L-Arabinonate hydro-lyase (EC 4.2.1.25), encoded by QNRV01000016_1_16.

phenylethylamine degradation I
- H2O + NAD + alpha-Tolualdehyde ⇌ H+ + NADH + PACT in the cytosol. Phenylacetaldehyde:NAD+ oxidoreductase (EC 1.2.1.39), encoded by QNRV01000001_1_62 or QNRV01000014_1_13 or QNRV01000023_1_28.

phenylethylamine degradation II
- H2O + NAD + alpha-Tolualdehyde ⇌ H+ + NADH + PACT in the cytosol. Phenylacetaldehyde:NAD+ oxidoreductase (EC 1.2.1.39), encoded by QNRV01000001_1_62 or QNRV01000014_1_13 or QNRV01000023_1_28.

styrene degradation
- H2O + NAD + alpha-Tolualdehyde ⇌ H+ + NADH + PACT in the cytosol. Phenylacetaldehyde:NAD+ oxidoreductase (EC 1.2.1.39), encoded by QNRV01000001_1_62 or QNRV01000014_1_13 or QNRV01000023_1_28.

phenylethanol degradation
- H2O + NAD + alpha-Tolualdehyde ⇌ H+ + NADH + PACT in the cytosol. Phenylacetaldehyde:NAD+ oxidoreductase (EC 1.2.1.39), encoded by QNRV01000001_1_62 or QNRV01000014_1_13 or QNRV01000023_1_28.

glycine betaine biosynthesis I (Gram-negative bacteria)
- H2O + NAD + Betaine aldehyde → 2 H+ + NADH + BET in the cytosol. p-cumic alcohol:NAD+ oxidoreductase (EC 1.2.1.8), encoded by QNRV01000001_1_62 or QNRV01000014_1_13 or QNRV01000023_1_28.
- H2O + NADP + Betaine aldehyde ⇌ 2 H+ + NADPH + BET in the cytosol. p-Cumic alcohol:NADP+ oxidoreductase (EC 1.2.1.8), encoded by QNRV01000001_1_62 or QNRV01000014_1_13 or QNRV01000023_1_28.

choline degradation I
- H2O + NAD + Betaine aldehyde → 2 H+ + NADH + BET in the cytosol. p-cumic alcohol:NAD+ oxidoreductase (EC 1.2.1.8), encoded by QNRV01000001_1_62 or QNRV01000014_1_13 or QNRV01000023_1_28.
- H2O + NADP + Betaine aldehyde ⇌ 2 H+ + NADPH + BET in the cytosol. p-Cumic alcohol:NADP+ oxidoreductase (EC 1.2.1.8), encoded by QNRV01000001_1_62 or QNRV01000014_1_13 or QNRV01000023_1_28.

glycine betaine biosynthesis II (Gram-positive bacteria)
- H2O + NAD + Betaine aldehyde → 2 H+ + NADH + BET in the cytosol. p-cumic alcohol:NAD+ oxidoreductase (EC 1.2.1.8), encoded by QNRV01000001_1_62 or QNRV01000014_1_13 or QNRV01000023_1_28.
- H2O + NADP + Betaine aldehyde ⇌ 2 H+ + NADPH + BET in the cytosol. p-Cumic alcohol:NADP+ oxidoreductase (EC 1.2.1.8), encoded by QNRV01000001_1_62 or QNRV01000014_1_13 or QNRV01000023_1_28.

TYR-DEG-4HPAC
- H2O + NAD + 4-Hydroxyphenylacetaldehyde ⇌ 2 H+ + NADH + 4-Hydroxyphenylacetate in the cytosol. 4-Hydroxyphenylacetaldehyde:NAD+ oxidoreductase (EC 1.2.1.29), encoded by QNRV01000001_1_62 or QNRV01000014_1_13 or QNRV01000023_1_28.

catechol degradation to 2-hydroxypentadienoate II
- H2O + NAD + 2-Hydroxymuconic semialdehyde ⇌ 2 H+ + NADH + 2-Hydroxymuconate in the cytosol. 2-Hydroxymuconate semialdehyde:NAD+ 6-oxidoreductase (EC 1.2.1.85), encoded by QNRV01000001_1_62 or QNRV01000014_1_13 or QNRV01000023_1_28.

protocatechuate degradation III (para-cleavage pathway)
- H2O + NAD + 2-Hydroxymuconic semialdehyde ⇌ 2 H+ + NADH + 2-Hydroxymuconate in the cytosol. 2-Hydroxymuconate semialdehyde:NAD+ 6-oxidoreductase (EC 1.2.1.85), encoded by QNRV01000001_1_62 or QNRV01000014_1_13 or QNRV01000023_1_28.

4-amino-3-hydroxybenzoate degradation
- H2O + NAD + 2-Hydroxymuconic semialdehyde ⇌ 2 H+ + NADH + 2-Hydroxymuconate in the cytosol. 2-Hydroxymuconate semialdehyde:NAD+ 6-oxidoreductase (EC 1.2.1.85), encoded by QNRV01000001_1_62 or QNRV01000014_1_13 or QNRV01000023_1_28.

2,3-dihydroxybenzoate degradation
- H2O + NAD + 2-Hydroxymuconic semialdehyde ⇌ 2 H+ + NADH + 2-Hydroxymuconate in the cytosol. 2-Hydroxymuconate semialdehyde:NAD+ 6-oxidoreductase (EC 1.2.1.85), encoded by QNRV01000001_1_62 or QNRV01000014_1_13 or QNRV01000023_1_28.

dTDP-D-forosamine biosynthesis
- dTDPglucose → H2O + dTDP-4-oxo-6-deoxy-D-glucose in the cytosol. dTDPglucose 4,6-hydro-lyase (EC 4.2.1.46), encoded by QNRV01000019_1_41.

dTDP-D-desosamine biosynthesis
- dTDPglucose → H2O + dTDP-4-oxo-6-deoxy-D-glucose in the cytosol. dTDPglucose 4,6-hydro-lyase (EC 4.2.1.46), encoded by QNRV01000019_1_41.

dTDP-3-acetamido-alpha-D-fucose biosynthesis
- dTDPglucose → H2O + dTDP-4-oxo-6-deoxy-D-glucose in the cytosol. dTDPglucose 4,6-hydro-lyase (EC 4.2.1.46), encoded by QNRV01000019_1_41.

dTDP-D-olivose, dTDP-D-oliose and dTDP-D-mycarose biosynthesis
- dTDPglucose → H2O + dTDP-4-oxo-6-deoxy-D-glucose in the cytosol. dTDPglucose 4,6-hydro-lyase (EC 4.2.1.46), encoded by QNRV01000019_1_41.

dTDP-L-olivose biosynthesis
- dTDPglucose → H2O + dTDP-4-oxo-6-deoxy-D-glucose in the cytosol. dTDPglucose 4,6-hydro-lyase (EC 4.2.1.46), encoded by QNRV01000019_1_41.

dTDP-L-mycarose biosynthesis
- dTDPglucose → H2O + dTDP-4-oxo-6-deoxy-D-glucose in the cytosol. dTDPglucose 4,6-hydro-lyase (EC 4.2.1.46), encoded by QNRV01000019_1_41.

dTDP-L-megosamine biosynthesis
- dTDPglucose → H2O + dTDP-4-oxo-6-deoxy-D-glucose in the cytosol. dTDPglucose 4,6-hydro-lyase (EC 4.2.1.46), encoded by QNRV01000019_1_41.

dTDP-4-O-demethyl-beta-L-noviose biosynthesis
- dTDPglucose → H2O + dTDP-4-oxo-6-deoxy-D-glucose in the cytosol. dTDPglucose 4,6-hydro-lyase (EC 4.2.1.46), encoded by QNRV01000019_1_41.

dTDP-D-beta-fucofuranose biosynthesis
- dTDPglucose → H2O + dTDP-4-oxo-6-deoxy-D-glucose in the cytosol. dTDPglucose 4,6-hydro-lyase (EC 4.2.1.46), encoded by QNRV01000019_1_41.

dTDP-N-acetylthomosamine biosynthesis
- dTDPglucose → H2O + dTDP-4-oxo-6-deoxy-D-glucose in the cytosol. dTDPglucose 4,6-hydro-lyase (EC 4.2.1.46), encoded by QNRV01000019_1_41.
- Acetyl-CoA + dTDP-4-amino-4,6-dideoxy-D-galactose → H+ + CoA + dTDP-4-acetamido-4,6-dideoxy-D-galactose in the cytosol. dTDP-4-amino-4,6-dideoxy-D-glucose acetyltransferase (EC 4.6.1.12), encoded by QNRV01000004_1_20 or QNRV01000023_1_25.

dTDP-N-acetylviosamine biosynthesis
- dTDPglucose → H2O + dTDP-4-oxo-6-deoxy-D-glucose in the cytosol. dTDPglucose 4,6-hydro-lyase (EC 4.2.1.46), encoded by QNRV01000019_1_41.

dTDP-3-acetamido-3,6-dideoxy-alpha-D-glucose biosynthesis
- dTDPglucose → H2O + dTDP-4-oxo-6-deoxy-D-glucose in the cytosol. dTDPglucose 4,6-hydro-lyase (EC 4.2.1.46), encoded by QNRV01000019_1_41.

dTDP-6-deoxy-alpha-D-allose biosynthesis
- dTDPglucose → H2O + dTDP-4-oxo-6-deoxy-D-glucose in the cytosol. dTDPglucose 4,6-hydro-lyase (EC 4.2.1.46), encoded by QNRV01000019_1_41.

dTDP-alpha-D-mycaminose biosynthesis
- dTDPglucose → H2O + dTDP-4-oxo-6-deoxy-D-glucose in the cytosol. dTDPglucose 4,6-hydro-lyase (EC 4.2.1.46), encoded by QNRV01000019_1_41.

dTDP-beta-L-4-epi-vancosamine biosynthesis
- dTDPglucose → H2O + dTDP-4-oxo-6-deoxy-D-glucose in the cytosol. dTDPglucose 4,6-hydro-lyase (EC 4.2.1.46), encoded by QNRV01000019_1_41.

dTDP-beta-L-digitoxose biosynthesis
- dTDPglucose → H2O + dTDP-4-oxo-6-deoxy-D-glucose in the cytosol. dTDPglucose 4,6-hydro-lyase (EC 4.2.1.46), encoded by QNRV01000019_1_41.

dTDP-D-ravidosamine and dTDP-4-acetyl-D-ravidosamine biosynthesis
- dTDPglucose → H2O + dTDP-4-oxo-6-deoxy-D-glucose in the cytosol. dTDPglucose 4,6-hydro-lyase (EC 4.2.1.46), encoded by QNRV01000019_1_41.

dTDP-L-daunosamine biosynthesis
- dTDPglucose → H2O + dTDP-4-oxo-6-deoxy-D-glucose in the cytosol. dTDPglucose 4,6-hydro-lyase (EC 4.2.1.46), encoded by QNRV01000019_1_41.

dTDP-sibirosamine biosynthesis
- dTDPglucose → H2O + dTDP-4-oxo-6-deoxy-D-glucose in the cytosol. dTDPglucose 4,6-hydro-lyase (EC 4.2.1.46), encoded by QNRV01000019_1_41.

phenylmercury acetate degradation
- H+ + NADPH + Hg2+ → NADP + Hg in the cytosol. Hg:NADP+ oxidoreductase (EC 1.16.1.1), encoded by QNRV01000004_1_23.

naphthalene degradation (aerobic)
- H2O + NAD + Salicylaldehyde ⇌ 2 H+ + NADH + SALC in the cytosol. salicylaldehyde:NAD+ oxidoreductase (EC 1.2.1.65), encoded by QNRV01000001_1_62 or QNRV01000023_1_28.

carbaryl degradation
- H2O + NAD + Salicylaldehyde ⇌ 2 H+ + NADH + SALC in the cytosol. salicylaldehyde:NAD+ oxidoreductase (EC 1.2.1.65), encoded by QNRV01000001_1_62 or QNRV01000023_1_28.

D-galactonate degradation
- D-Galactonate → H2O + 2-Dehydro-3-deoxy-D-galactonate in the cytosol. D-Galactonate hydro-lyase (EC 4.2.1.140, 4.2.1.6), encoded by QNRV01000016_1_16.

gallate biosynthesis
- 5-Dehydroquinate → H2O + 3-Dehydroshikimate in the cytosol. 3-Dehydroquinate hydro-lyase (EC 4.2.1.10), encoded by QNRV01000015_1_20.

quinate degradation I
- 5-Dehydroquinate → H2O + 3-Dehydroshikimate in the cytosol. 3-Dehydroquinate hydro-lyase (EC 4.2.1.10), encoded by QNRV01000015_1_20.

L-cysteine biosynthesis VII (from S-sulfo-L-cysteine)
- O-Acetyl-L-serine + H2S2O3 ⇌ H+ + Acetate + S-sulfocysteine in the cytosol. O3-Acetyl-L-serine acetate-lyase (adding hydrogen sulfide) (EC 2.5.1.47), encoded by QNRV01000001_1_155 or QNRV01000002_1_1.

L-arginine degradation VIII (arginine oxidase pathway)
- H2O + NAD + 4-Guanidinobutanal ⇌ 2 H+ + NADH + 4-Guanidinobutanoate in the cytosol. 4-Guanidinobutanal:NAD+ 1-oxidoreductase (EC 1.2.1.54), encoded by QNRV01000001_1_62 or QNRV01000014_1_13 or QNRV01000023_1_28.

L-arginine degradation IX (arginine:pyruvate transaminase pathway)
- H2O + NAD + 4-Guanidinobutanal ⇌ 2 H+ + NADH + 4-Guanidinobutanoate in the cytosol. 4-Guanidinobutanal:NAD+ 1-oxidoreductase (EC 1.2.1.54), encoded by QNRV01000001_1_62 or QNRV01000014_1_13 or QNRV01000023_1_28.

8-amino-7-oxononanoate biosynthesis III
- ATP + CoA + Pimelate → PPi + H+ + AMP + Pimeloyl-CoA in the cytosol. 6-Carboxyhyxanoate:CoA ligase (AMP-forming) (EC 6.2.1.14), encoded by QNRV01000001_1_107.

hydroxymethylpyrimidine salvage
- ATP + Toxopyrimidine → H+ + ADP + 4-Amino-5-phosphomethyl-2-methylpyrimidine in the cytosol. ATP:4-amino-5-hydroxymethyl-2-methylpyrimidine 5-phosphotransferase (EC 2.7.1.49), encoded by QNRV01000005_1_23.
- H+ + ATP + 4-Amino-5-phosphomethyl-2-methylpyrimidine ⇌ ADP + 4-Amino-2-methyl-5-diphosphomethylpyrimidine in the cytosol. ATP:4-amino-2-methyl-5-phosphomethylpyrimidine phosphotransferase (EC 2.7.4.7), encoded by QNRV01000005_1_23.

tetrahydromethanopterin biosynthesis
- Dihydroneopterin → Glycolaldehyde + 6-hydroxymethyl dihydropterin in the cytosol. 2-amino-4-hydroxy-6-(D-erythro-1,2,3-trihydroxypropyl)-7,8-dihydropteridine glycolaldehyde-lyase (EC 4.1.2.25), no gene assigned.

4-nitrotoluene degradation II
- H2O + NAD + 2-Aminomuconate semialdehyde ⇌ 3 H+ + NADH + o-Aminomuconate in the cytosol. 2-Aminomuconate semialdehyde:NAD+ 6-oxidoreductase (EC 1.2.1.32), encoded by QNRV01000001_1_62 or QNRV01000014_1_13 or QNRV01000023_1_28.
- H2O + NAD + 2-Hydroxy-5-methyl-cis,cis-muconic semialdehyde ⇌ 2 H+ + NADH + 2-Hydroxy-5-methyl-cis,cis-muconate in the cytosol. 2-hydroxy-5-methyl-cis,cis-muconic semialdehyde:NAD+ 6-oxidoreductase (EC 1.2.1.32), encoded by QNRV01000001_1_62 or QNRV01000014_1_13 or QNRV01000023_1_28.

4-chloronitrobenzene degradation
- H2O + NAD + 2-Aminomuconate semialdehyde ⇌ 3 H+ + NADH + o-Aminomuconate in the cytosol. 2-Aminomuconate semialdehyde:NAD+ 6-oxidoreductase (EC 1.2.1.32), encoded by QNRV01000001_1_62 or QNRV01000014_1_13 or QNRV01000023_1_28.
- H2O + NAD + 2-Hydroxy-5-methyl-cis,cis-muconic semialdehyde ⇌ 2 H+ + NADH + 2-Hydroxy-5-methyl-cis,cis-muconate in the cytosol. 2-hydroxy-5-methyl-cis,cis-muconic semialdehyde:NAD+ 6-oxidoreductase (EC 1.2.1.32), encoded by QNRV01000001_1_62 or QNRV01000014_1_13 or QNRV01000023_1_28.

2-amino-3-carboxymuconate semialdehyde degradation to 2-hydroxypentadienoate
- H2O + NAD + 2-Aminomuconate semialdehyde ⇌ 3 H+ + NADH + o-Aminomuconate in the cytosol. 2-Aminomuconate semialdehyde:NAD+ 6-oxidoreductase (EC 1.2.1.32), encoded by QNRV01000001_1_62 or QNRV01000014_1_13 or QNRV01000023_1_28.
- H2O + NAD + 2-Hydroxy-5-methyl-cis,cis-muconic semialdehyde ⇌ 2 H+ + NADH + 2-Hydroxy-5-methyl-cis,cis-muconate in the cytosol. 2-hydroxy-5-methyl-cis,cis-muconic semialdehyde:NAD+ 6-oxidoreductase (EC 1.2.1.32), encoded by QNRV01000001_1_62 or QNRV01000014_1_13 or QNRV01000023_1_28.